Murein Recycling in Escherichia coli (genome 562.61490)
Subsystem of BiGGr 562_61490, a genome-scale metabolic model of Escherichia coli (genome 562.61490). It holds 5 reactions and 5 genes.
The model file names no subsystems; reactions are grouped by the subsystem or pathway that their identifiers have in BiGG, VMH, KEGG or MetaCyc, so a group may be only a fragment of its pathway.

- N-acetyl-D-glucosamine + ATP(4-) => N-acetyl-D-glucosamine 6-phosphate(2-) + ADP(3-) + hydron in the cytosol. N-acetylglucosamine kinase (EC 2.7.1.59), encoded by OHNDLNHM_02389.
- L-alanyl-D-glutamate(1-) <=> L-alanyl-L-glutamate(1-) in the cytosol. L-alanyl-gamma-glutamate epimerase (EC 5.1.1.20), encoded by OHNDLNHM_02115.
- L-alanyl-L-glutamate(1-) + H2O => L-alanine + L-glutamate(1-) in the cytosol. L-alanyl-gamma-L-glutamate peptidase (EC 3.4.13.18), encoded by OHNDLNHM_03208.
- 1,6-anhydro-N-acetyl-beta-muramate + ATP(4-) + H2O => N-acetyl-beta-muramate 6-phosphate + ADP(3-) + hydron in the cytosol. 1,6-anhydrous-N-Acetylmuramate kinase, encoded by OHNDLNHM_01895.
- D-alanyl-D-alanine zwitterion + H2O => 2 D-alanine in the cytosol. D-alanine-D-alanine dipeptidase (EC 3.4.13.22), encoded by GAP.

Genes: OHNDLNHM_02389, OHNDLNHM_02115, OHNDLNHM_03208, OHNDLNHM_01895, GAP